Pathway: Base excision repair - Ehrlichia chaffeensis Arkansas
KEGG pathway ech03410
Organism: Ehrlichia chaffeensis Arkansas (Prokaryotes > Bacteria > Alphaproteobacteria > Ehrlichia)
Genes are placed on KEGG's reference pathway by orthology. The organism may not use every step.
Class: Genetic Information Processing > Replication and repair

Genes
- xth (ECH_0675): exodeoxyribonuclease III [K01142; EC 3.1.11.2]
- ligA (ECH_0301): DNA ligase, NAD-dependent [K01972; EC 6.5.1.2]
- ECH_0277: DNA-3-methyladenine glycosylase [K03652; EC 3.2.2.21]
- recJ (ECH_1115): single-stranded-DNA-specific exonuclease [K07462; EC 3.1.-.-]
- mutM (ECH_0602): formamidopyrimidine-DNA glycosylase [K10563; EC 3.2.2.23, 4.2.99.18]
- nth (ECH_0857): endonuclease III [K10773; EC 3.2.2.-, 4.2.99.18]
- ECH_0074: uracil-DNA glycosylase, family 4 [K21929; EC 3.2.2.27]
